Path2Models BMID000000141710: Glyoxylate and dicarboxylate metabolism
Organism: Burkholderia phymatum (strain DSM 17167 / STM815)
45 reactions and 163 genes.
The model assigns no subsystems; reactions are grouped by the KEGG pathway of their KEGG reaction, so a group may be only a fragment of its pathway. Arrows are two-way because the pipeline did not curate directions.

reaction | equation | compartment | EC | gene rule | PMID
isocitrate hydro-lyase (cis-aconitate-forming) | H2O + cis-aconitate(3-) ⇌ isocitrate(3-) | intracellular | 4.2.1.3 | Bphy_4352 or Bphy_5855 or Bphy_6708 or Bphy_6878 | -
isocitrate glyoxylate-lyase (succinate-forming) | isocitrate(3-) ⇌ succinate(2-) + glyoxylate | intracellular | 4.1.3.1 | Bphy_1368 | -
L-Serine:glyoxylate aminotransferase | L-serine + glyoxylate ⇌ glycine + 3-hydroxypyruvate | intracellular | 2.6.1.45 | Bphy_4253 or Bphy_5929 or Bphy_2449 or Bphy_3303 or Bphy_5930 or Bphy_6283 or Bphy_6867 or MetaCyc_GI4Z_6008_MONOMER or MetaCyc_GI4Z_4327_MONOMER | -
5,10-Methylenetetrahydrofolate:glycine hydroxymethyltransferase | (6R)-5,10-methylenetetrahydrofolate + H2O + glycine ⇌ L-serine + (6S)-5,6,7,8-tetrahydrofolate | intracellular | 2.1.2.1 | Bphy_2449 or Bphy_3303 or Bphy_5930 or Bphy_6283 or Bphy_6867 or Bphy_3003 or Bphy_5961 or Bphy_5971 or MetaCyc_GI4Z_6009_MONOMER or MetaCyc_GI4Z_6361_MONOMER or MetaCyc_GI4Z_6945_MONOMER or MetaCyc_GI4Z_3372_MONOMER or MetaCyc_GI4Z_2499_MONOMER | -
10-Formyltetrahydrofolate amidohydrolase | H2O + 10-formyltetrahydrofolate(2-) ⇌ H(+) + formate + (6S)-5,6,7,8-tetrahydrofolate | intracellular | 3.5.1.10 | Bphy_0336 or Bphy_3292 or Bphy_5913 or MetaCyc_GI4Z_5992_MONOMER or MetaCyc_GI4Z_3361_MONOMER or MetaCyc_GI4Z_341_MONOMER | -
N-Formyl-L-glutamate amidohydrolase | formate + L-glutamate ⇌ N-formyl-L-glutamate(2-) + H2O | intracellular | 3.5.1.68 | Bphy_1808 or MetaCyc_GI4Z_7880_MONOMER or MetaCyc_GI4Z_1852_MONOMER | -
N-Formyl-L-kynurenine amidohydrolase | H(+) + L-kynurenine zwitterion + formate ⇌ N-formyl-L-kynurenine zwitterion + H2O | intracellular | 3.5.1.9 | Bphy_0508 | -
Formate:NAD+ oxidoreductase | formate + NAD(+) ⇌ NADH(2-) + CO(2) | intracellular | 1.2.1.2 | Bphy_0726 or Bphy_0727 or Bphy_0728 or Bphy_0729 or Bphy_4517 or Bphy_4518 or Bphy_4519 or Bphy_4520 or MetaCyc_GI4Z_5777_MONOMER or MetaCyc_GI4Z_4592_MONOMER or MetaCyc_GI4Z_4593_MONOMER or MetaCyc_GI4Z_4594_MONOMER or MetaCyc_GI4Z_4817_MONOMER or MetaCyc_GI4Z_4848_MONOMER or MetaCyc_GI4Z_739_MONOMER or MetaCyc_GI4Z_740_MONOMER or MetaCyc_GI4Z_742_MONOMER | -
oxalyl-CoA carboxy-lyase (formyl-CoA-forming) | H(+) + oxalyl-CoA(5-) ⇌ CO(2) + formyl-CoA(4-) | intracellular | 4.1.1.8 | Bphy_3618 | -
glyoxylate carboxy-lyase (dimerizing; tartronate-semialdehyde-forming) | H(+) + 2 glyoxylate ⇌ CO(2) + 2-hydroxy-3-oxopropanoate | intracellular | 4.1.1.47 | Bphy_1620 or MetaCyc_GI4Z_1660_MONOMER | -
hydroxypyruvate aldose-ketose-isomerase | 3-hydroxypyruvate ⇌ 2-hydroxy-3-oxopropanoate | intracellular | 5.3.1.22 | Bphy_1621 or Bphy_4427 or MetaCyc_GI4Z_4501_MONOMER or MetaCyc_GI4Z_1661_MONOMER | -
(R)-Glycerate:NAD+ oxidoreductase | H(+) + NADH(2-) + 2-hydroxy-3-oxopropanoate ⇌ D-glycerate + NAD(+) | intracellular | 1.1.1.-, 1.1.1.60 | Bphy_1286 or Bphy_1622 or Bphy_6215 or Bphy_6528 | -
ATP:(R)-glycerate 3-phosphotransferase | H(+) + 3-phospho-D-glycerate + ADP ⇌ D-glycerate + ATP | intracellular | 2.7.1.31 | Bphy_1009 or Bphy_4927 or MetaCyc_GI4Z_5001_MONOMER or MetaCyc_GI4Z_1033_MONOMER | -
D-Glycerate:NAD+ 2-oxidoreductase | H(+) + NADH(2-) + 3-hydroxypyruvate ⇌ D-glycerate + NAD(+) | intracellular | 1.1.1.26, 1.1.1.29, 1.1.1.79, 1.1.1.81 | Bphy_5928 or Bphy_0166 or Bphy_3184 or Bphy_6567 | -
D-Glycerate:NADP+ 2-oxidoreductase | H(+) + 3-hydroxypyruvate + NADPH ⇌ D-glycerate + NADP(+) | intracellular | 1.1.1.79, 1.1.1.81, 1.1.1.92 | Bphy_0166 or Bphy_3184 or Bphy_6567 or Bphy_5928 | -
(R)-Glycerate:NADP+ oxidoreductase | H(+) + 2-hydroxy-3-oxopropanoate + NADPH ⇌ D-glycerate + NADP(+) | intracellular | 1.1.1.60 | Bphy_1286 or Bphy_1622 or Bphy_6215 or Bphy_6528 or MetaCyc_GI4Z_6293_MONOMER or MetaCyc_GI4Z_6606_MONOMER or MetaCyc_GI4Z_1317_MONOMER or MetaCyc_GI4Z_1662_MONOMER | -
glycolate:NADP+ oxidoreductase | H(+) + NADPH + glyoxylate ⇌ glycolate + NADP(+) | intracellular | 1.1.1.26, 1.1.1.79 | Bphy_0166 or Bphy_3184 or Bphy_6567 or Bphy_2514 or Bphy_2515 or Bphy_2516 or Bphy_5641 or Bphy_5642 or Bphy_5643 or Bphy_5928 or Bphy_7454 | -
Glycolate:oxygen 2-oxidoreductase | hydrogen peroxide + glyoxylate ⇌ glycolate + dioxygen | intracellular | 1.1.3.-, 1.1.3.15 | Bphy_2514 or Bphy_2515 or Bphy_2516 or Bphy_5641 or Bphy_5642 or Bphy_5643 or Bphy_7454 or Bphy_0166 or Bphy_3184 or Bphy_5928 or Bphy_6567 | -
2-Phosphoglycolate phosphohydrolase | H2O + 2-phosphonatoglycolate(3-) ⇌ glycolate + phosphate | intracellular | 3.1.3.18 | Bphy_0735 or Bphy_0820 or Bphy_2697 or Bphy_5953 or MetaCyc_GI4Z_6032_MONOMER or MetaCyc_GI4Z_749_MONOMER or MetaCyc_GI4Z_2755_MONOMER | -
Glycolate:NAD+ oxidoreductase | H(+) + NADH(2-) + glyoxylate ⇌ glycolate + NAD(+) | intracellular | 1.1.1.26, 1.1.1.29, 1.1.1.79 | Bphy_5928 or Bphy_0166 or Bphy_2514 or Bphy_2515 or Bphy_2516 or Bphy_3184 or Bphy_5641 or Bphy_5642 or Bphy_5643 or Bphy_6567 or Bphy_7454 | -
glycolate:acceptor 2-oxidoreductase | AH2 + glyoxylate ⇌ glycolate + an oxidized electron acceptor | intracellular | 1.1.99.14 | Bphy_0166 or Bphy_2514 or Bphy_2515 or Bphy_2516 or Bphy_3184 or Bphy_5641 or Bphy_5642 or Bphy_5643 or Bphy_5928 or Bphy_6567 or Bphy_7454 or MetaCyc_GI4Z_7532_MONOMER or MetaCyc_GI4Z_5720_MONOMER or MetaCyc_GI4Z_5722_MONOMER or MetaCyc_GI4Z_2567_MONOMER | -
(S)-malate:NAD+ oxidoreductase | H(+) + NADH(2-) + oxaloacetate ⇌ NAD(+) + (S)-malate | intracellular | 1.1.1.299, 1.1.1.37, 1.1.1.38 | Bphy_4358 or MetaCyc_GI4Z_1345_MONOMER | -
acetyl-CoA:glyoxylate C-acetyltransferase (thioester-hydrolysing, carboxymethyl-forming) | H2O + acetyl-CoA(4-) + glyoxylate ⇌ H(+) + CoA + (S)-malate | intracellular | 2.3.3.9, 4.1.3.2 | Bphy_1372 or Bphy_6610 or MetaCyc_GI4Z_6688_MONOMER or MetaCyc_GI4Z_1403_MONOMER | -
(S)-Malate:CoA ligase (ADP-forming) | CoA + ATP + (S)-malate ⇌ (S)-malyl-CoA + ADP + phosphate | intracellular | 6.2.1.9 | Bphy_5926 or Bphy_5927 | -
(3S)-3-carboxy-3-hydroxypropanoyl-CoA glyoxylate-lyase (acetyl-CoA-forming) | acetyl-CoA(4-) + glyoxylate ⇌ (S)-malyl-CoA | intracellular | 4.1.3.24 | Bphy_5924 | -
meso-tartrate:NAD+ oxidoreductase | H(+) + NADH(2-) + 2-hydroxy-3-oxosuccinate(2-) ⇌ (2R,3S)-tartrate + NAD(+) | intracellular | 1.1.1.93, 1.3.1.7 | Bphy_4849 or Bphy_5655 or Bphy_6571 | -
R06180 | H(+) + NADH(2-) + 2-hydroxy-3-oxosuccinate(2-) ⇌ NAD(+) + L-tartrate | intracellular | 1.1.1.93 | Bphy_4849 or Bphy_5655 or Bphy_6571 | -
glycine synthase | glycine + (6S)-5,6,7,8-tetrahydrofolate + NAD(+) ⇌ NADH(2-) + CO(2) + NH4(+) + (6R)-5,10-methylenetetrahydrofolate | intracellular | 1.4.4.2, 1.8.1.4, 2.1.2.10 | Bphy_3004 or Bphy_3003 or Bphy_5961 or Bphy_5971 or MetaCyc_GI4Z_3072_MONOMER | -
Formate:ferricytochrome-b1 oxidoreductase | H(+) + CO(2) + ferrocytochrome b1 ⇌ formate + ferricytochrome b1 | intracellular | 1.2.2.1 | MetaCyc_GI4Z_4592_MONOMER or MetaCyc_GI4Z_4593_MONOMER or MetaCyc_GI4Z_4594_MONOMER or MetaCyc_GI4Z_740_MONOMER | -
Formamide amidohydrolase | formamide + H2O ⇌ NH4(+) + formate | intracellular | 3.5.1.49 | MetaCyc_GI4Z_5227_MONOMER | -
L-Glutamate:ammonia ligase (ADP-forming) | H(+) + L-glutamine zwitterion + ADP + phosphate ⇌ NH4(+) + ATP + L-glutamate | intracellular | 6.3.1.2 | Bphy_1481 or Bphy_3572 or Bphy_5918 or Bphy_6981 or Bphy_7784 or Bphy_5773 or MetaCyc_GI4Z_7862_MONOMER or MetaCyc_GI4Z_5997_MONOMER or MetaCyc_GI4Z_7059_MONOMER or MetaCyc_GI4Z_1519_MONOMER | -
Glycine:2-oxoglutarate aminotransferase | 2-oxoglutarate + glycine ⇌ glyoxylate + L-glutamate | intracellular | 2.6.1.4, 2.6.1.44 | Bphy_4253 or Bphy_5929 | -
L-glutamate:ferredoxin oxidoreductase (transaminating) | 2 H(+) + 2 reduced ferredoxin + 2-oxoglutarate + L-glutamine zwitterion ⇌ 2 oxidized ferredoxin + 2 L-glutamate | intracellular | 1.4.7.1 | MetaCyc_GI4Z_5999_MONOMER or MetaCyc_GI4Z_6000_MONOMER or MetaCyc_GI4Z_2846_MONOMER or MetaCyc_GI4Z_2847_MONOMER | -
4-hydroxy-2-oxoglutarate glyoxylate-lyase (pyruvate-forming) | pyruvate + glyoxylate ⇌ 4-hydroxy-2-oxoglutarate(2-) | intracellular | 4.1.1.3, 4.1.2.14, 4.1.3.16 | Bphy_2579 | -
L-erythro-3-Methylmalyl-CoA glyoxylate-lyase (propanoyl-CoA-forming) | glyoxylate + propionyl-CoA(4-) ⇌ (2R,3S)-β-methylmalyl-CoA | intracellular | 4.1.3.24 | Bphy_5924 | -
Glyoxylate:NADP+ oxidoreductase (CoA-oxalylating) | H(+) + NADPH + oxalyl-CoA(5-) ⇌ CoA + NADP(+) + glyoxylate | intracellular | 1.2.1.17 | - | -
(R)-3-Hydroxybutanoyl-CoA:NADP+ oxidoreductase | H(+) + acetoacetyl-CoA(4-) + NADPH ⇌ (R)-3-hydroxybutanoyl-CoA(4-) + NADP(+) | intracellular | 1.1.1.36 | Bphy_0971 or Bphy_1131 or Bphy_6555 | -
(3R)-3-Hydroxybutanoyl-CoA hydro-lyase | H2O + crotonoyl-CoA(4-) ⇌ (R)-3-hydroxybutanoyl-CoA(4-) | intracellular | 1.1.1.36, 4.2.1.55 | - | -
(R,R)-tartrate hydro-lyase (oxaloacetate-forming) | H2O + oxaloacetate ⇌ L-tartrate | intracellular | 4.2.1.32, 4.2.1.81 | Bphy_5632 or Bphy_5633 or MetaCyc_GI4Z_5712_MONOMER or MetaCyc_GI4Z_5711_MONOMER | -
D-Ribulose 1,5-bisphosphate oxygenase | 2 H(+) + 3-phospho-D-glycerate + 2-phosphonatoglycolate(3-) ⇌ D-ribulose 1,5-bisphosphate(4-) + dioxygen | intracellular | 4.1.1.-, 4.1.1.39 | Bphy_6496 or Bphy_6497 or Bphy_0111 or Bphy_4061 or Bphy_4421 | -
hydrogen-peroxide:hydrogen-peroxide oxidoreductase | 2 H2O + dioxygen ⇌ 2 hydrogen peroxide | intracellular | 1.11.1.21, 1.11.1.6 | Bphy_2521 or Bphy_4001 or Bphy_5484 or MetaCyc_GI4Z_5562_MONOMER or MetaCyc_GI4Z_4075_MONOMER or MetaCyc_GI4Z_4872_MONOMER or MetaCyc_GI4Z_2572_MONOMER | -
citrate hydro-lyase (cis-aconitate-forming) | H2O + cis-aconitate(3-) ⇌ citrate | intracellular | 4.2.1.3, 4.2.1.4 | Bphy_4352 or Bphy_5855 or Bphy_6708 or Bphy_6878 or MetaCyc_GI4Z_5934_MONOMER or MetaCyc_GI4Z_6956_MONOMER or MetaCyc_GI4Z_4426_MONOMER or MetaCyc_GI4Z_6786_MONOMER | -
acetyl-CoA:oxaloacetate C-acetyltransferase (thioester-hydrolysing) | H2O + acetyl-CoA(4-) + oxaloacetate ⇌ H(+) + CoA + citrate | intracellular | 2.3.3.1, 2.3.3.3, 4.1.3.7 | Bphy_0550 or Bphy_4366 or Bphy_4826 or Bphy_5205 or Bphy_4357 or Bphy_4946 or MetaCyc_GI4Z_4900_MONOMER or MetaCyc_GI4Z_556_MONOMER or MetaCyc_GI4Z_4440_MONOMER or MetaCyc_GI4Z_5283_MONOMER | -
Acetyl-CoA:acetyl-CoA C-acetyltransferase | CoA + acetoacetyl-CoA(4-) ⇌ 2 acetyl-CoA(4-) | intracellular | 2.3.1.16, 2.3.1.9 | Bphy_0178 or Bphy_0970 or Bphy_0975 or Bphy_1030 or Bphy_1703 or Bphy_4497 or Bphy_4922 or Bphy_4941 | -
(R)-Methylmalonyl-CoA CoA-carbonylmutase | succinyl-CoA(5-) ⇌ (R)-methylmalonyl-CoA(5-) | intracellular | 5.4.99.2 | Bphy_0156 or Bphy_4569 | -